4-hydroxymandelate Degradation in an organism or community that the file does not name
Subsystem of P. fluorescens SBW25 genome-scale model (Fxe/biomodels), a genome-scale metabolic model of an organism or community that the file does not name. It holds 3 reactions.

- (S)-4-Hydroxymandelate <-> (R)-4-Hydroxymandelate in the cytoplasm. putative mandelate racemase (EC 5.1.2.2), no gene assigned.
- (S)-mandelate <-> (R)-mandelate in the cytoplasm. putative mandelate racemase (EC 5.1.2.2), no gene assigned.
- 4-hydroxybenzaldehyde + H2O + NAD+ <-> H+ + NADH + p-hydroxybenzoate in the cytoplasm. NAD+-benzaldehyde dehydrogenase (EC 1.2.1.28), no gene assigned.